ecModel_batch (SysBioChalmers/EnzymeConstrained_humanModels): Reactions with no subsystem (part 3 of 6)
Organism: Homo sapiens
2695 reactions and 2695 genes.

reaction | equation | compartment | EC | gene rule | PMID
draw_prot_P35813 | 42.4473 prot_pool => prot_P35813 | extracellular | - | PPM1A | -
draw_prot_P35913 | 98.3347 prot_pool => prot_P35913 | extracellular | - | PDE6B | -
draw_prot_P35914 | 34.3598 prot_pool => prot_P35914 | extracellular | - | HMGCL | -
draw_prot_P35916 | 152.756 prot_pool => prot_P35916 | extracellular | - | FLT4 | -
draw_prot_P35968 | 151.525 prot_pool => prot_P35968 | extracellular | - | KDR | -
draw_prot_P36222 | 42.625 prot_pool => prot_P36222 | extracellular | - | CHI3L1 | -
draw_prot_P36268 | 61.7704 prot_pool => prot_P36268 | extracellular | - | ENSG00000133475 | -
draw_prot_P36269 | 62.2608 prot_pool => prot_P36269 | extracellular | - | GGT5 | -
draw_prot_P36507 | 44.4238 prot_pool => prot_P36507 | extracellular | - | MAP2K2 | -
draw_prot_P36537 | 60.7733 prot_pool => prot_P36537 | extracellular | - | UGT2B10 | -
draw_prot_P36542 | 32.9958 prot_pool => prot_P36542 | extracellular | - | ATP5F1C | -
draw_prot_P36543 | 26.1451 prot_pool => prot_P36543 | extracellular | - | ATP6V1E1 | -
draw_prot_P36551 | 50.1515 prot_pool => prot_P36551 | extracellular | - | CPOX | -
draw_prot_P36871 | 61.4485 prot_pool => prot_P36871 | extracellular | - | PGM1 | -
draw_prot_P36873 | 36.9834 prot_pool => prot_P36873 | extracellular | - | PPP1CC | -
draw_prot_P36888 | 112.902 prot_pool => prot_P36888 | extracellular | - | FLT3 | -
draw_prot_P36894 | 60.197 prot_pool => prot_P36894 | extracellular | - | BMPR1A | -
draw_prot_P36896 | 56.8061 prot_pool => prot_P36896 | extracellular | - | ACVR1B | -
draw_prot_P36897 | 55.9593 prot_pool => prot_P36897 | extracellular | - | TGFBR1 | -
draw_prot_P36954 | 14.5231 prot_pool => prot_P36954 | extracellular | - | POLR2I | -
draw_prot_P36956 | 121.675 prot_pool => prot_P36956 | extracellular | - | SREBF1 | -
draw_prot_P36957 | 48.755 prot_pool => prot_P36957 | extracellular | - | DLST | -
draw_prot_P36959 | 37.4184 prot_pool => prot_P36959 | extracellular | - | GMPR | -
draw_prot_P36969 | 22.1745 prot_pool => prot_P36969 | extracellular | - | GPX4 | -
draw_prot_P37023 | 56.1241 prot_pool => prot_P37023 | extracellular | - | ACVRL1 | -
draw_prot_P37058 | 34.5153 prot_pool => prot_P37058 | extracellular | - | HSD17B3 | -
draw_prot_P37059 | 42.7848 prot_pool => prot_P37059 | extracellular | - | HSD17B2 | -
draw_prot_P37173 | 64.5671 prot_pool => prot_P37173 | extracellular | - | TGFBR2 | -
draw_prot_P37198 | 53.2543 prot_pool => prot_P37198 | extracellular | - | NUP62 | -
draw_prot_P37268 | 48.1149 prot_pool => prot_P37268 | extracellular | - | FDFT1 | -
draw_prot_P37287 | 54.1261 prot_pool => prot_P37287 | extracellular | - | PIGA | -
draw_prot_P37837 | 37.5398 prot_pool => prot_P37837 | extracellular | - | TALDO1 | -
draw_prot_P38117 | 27.8433 prot_pool => prot_P38117 | extracellular | - | ETFB | -
draw_prot_P38567 | 57.8472 prot_pool => prot_P38567 | extracellular | - | SPAM1 | -
draw_prot_P38571 | 45.4185 prot_pool => prot_P38571 | extracellular | - | LIPA | -
draw_prot_P38606 | 68.3035 prot_pool => prot_P38606 | extracellular | - | ATP6V1A | -
draw_prot_P39656 | 50.8003 prot_pool => prot_P39656 | extracellular | - | DDOST | -
draw_prot_P39877 | 15.674 prot_pool => prot_P39877 | extracellular | - | PLA2G5 | -
draw_prot_P40145 | 140.121 prot_pool => prot_P40145 | extracellular | - | ADCY8 | -
draw_prot_P40261 | 29.5737 prot_pool => prot_P40261 | extracellular | - | NNMT | -
draw_prot_P40394 | 41.4808 prot_pool => prot_P40394 | extracellular | - | ADH7 | -
draw_prot_P40925 | 36.4258 prot_pool => prot_P40925 | extracellular | - | MDH1 | -
draw_prot_P40926 | 35.5029 prot_pool => prot_P40926 | extracellular | - | MDH2 | -
draw_prot_P40937 | 38.4962 prot_pool => prot_P40937 | extracellular | - | RFC5 | -
draw_prot_P40939 | 82.9988 prot_pool => prot_P40939 | extracellular | - | HADHA | -
draw_prot_P41222 | 21.0286 prot_pool => prot_P41222 | extracellular | - | PTGDS | -
draw_prot_P41227 | 26.4583 prot_pool => prot_P41227 | extracellular | - | NAA10 | -
draw_prot_P41236 | 23.015 prot_pool => prot_P41236 | extracellular | - | PPP1R2 | -
draw_prot_P41240 | 50.7038 prot_pool => prot_P41240 | extracellular | - | CSK | -
draw_prot_P41247 | 27.9802 prot_pool => prot_P41247 | extracellular | - | PNPLA4 | -
draw_prot_P41250 | 83.1648 prot_pool => prot_P41250 | extracellular | - | GARS1 | -
draw_prot_P41252 | 144.496 prot_pool => prot_P41252 | extracellular | - | IARS1 | -
draw_prot_P41279 | 52.9242 prot_pool => prot_P41279 | extracellular | - | MAP3K8 | -
draw_prot_P41743 | 68.2618 prot_pool => prot_P41743 | extracellular | - | PRKCI | -
draw_prot_P42126 | 32.8158 prot_pool => prot_P42126 | extracellular | - | ECI1 | -
draw_prot_P42285 | 117.804 prot_pool => prot_P42285 | extracellular | - | MTREX | -
draw_prot_P42330 | 36.8529 prot_pool => prot_P42330 | extracellular | - | AKR1C3 | -
draw_prot_P42336 | 124.283 prot_pool => prot_P42336 | extracellular | - | PIK3CA | -
draw_prot_P42338 | 122.761 prot_pool => prot_P42338 | extracellular | - | PIK3CB | -
draw_prot_P42356 | 236.829 prot_pool => prot_P42356 | extracellular | - | PI4KA | -
draw_prot_P42357 | 72.697 prot_pool => prot_P42357 | extracellular | - | HAL | -
draw_prot_P42679 | 56.4685 prot_pool => prot_P42679 | extracellular | - | MATK | -
draw_prot_P42680 | 73.5803 prot_pool => prot_P42680 | extracellular | - | TEC | -
draw_prot_P42681 | 61.2578 prot_pool => prot_P42681 | extracellular | - | TXK | -
draw_prot_P42684 | 128.342 prot_pool => prot_P42684 | extracellular | - | ABL2 | -
draw_prot_P42685 | 58.2535 prot_pool => prot_P42685 | extracellular | - | FRK | -
draw_prot_P42765 | 41.9238 prot_pool => prot_P42765 | extracellular | - | ACAA2 | -
draw_prot_P42898 | 74.5958 prot_pool => prot_P42898 | extracellular | - | MTHFR | -
draw_prot_P43034 | 46.6375 prot_pool => prot_P43034 | extracellular | - | PAFAH1B1 | -
draw_prot_P43155 | 70.8571 prot_pool => prot_P43155 | extracellular | - | CRAT | -
draw_prot_P43166 | 29.6581 prot_pool => prot_P43166 | extracellular | - | CA7 | -
draw_prot_P43234 | 35.9573 prot_pool => prot_P43234 | extracellular | - | CTSO | -
draw_prot_P43235 | 36.9656 prot_pool => prot_P43235 | extracellular | - | CTSK | -
draw_prot_P43251 | 61.1323 prot_pool => prot_P43251 | extracellular | - | BTD | -
draw_prot_P43304 | 80.852 prot_pool => prot_P43304 | extracellular | - | GPD2 | -
draw_prot_P43353 | 51.8393 prot_pool => prot_P43353 | extracellular | - | ALDH3B1 | -
draw_prot_P43356 | 35.0545 prot_pool => prot_P43356 | extracellular | - | MAGEA2B | -
draw_prot_P43378 | 68.0193 prot_pool => prot_P43378 | extracellular | - | PTPN9 | -
draw_prot_P43403 | 69.8718 prot_pool => prot_P43403 | extracellular | - | ZAP70 | -
draw_prot_P43405 | 72.0654 prot_pool => prot_P43405 | extracellular | - | SYK | -
draw_prot_P43490 | 55.5203 prot_pool => prot_P43490 | extracellular | - | NAMPT | -
draw_prot_P45381 | 35.7347 prot_pool => prot_P45381 | extracellular | - | ASPA | -
draw_prot_P45954 | 47.4849 prot_pool => prot_P45954 | extracellular | - | ACADSB | -
draw_prot_P45983 | 48.2952 prot_pool => prot_P45983 | extracellular | - | MAPK8 | -
draw_prot_P45984 | 48.1387 prot_pool => prot_P45984 | extracellular | - | MAPK9 | -
draw_prot_P45985 | 44.2874 prot_pool => prot_P45985 | extracellular | - | MAP2K4 | -
draw_prot_P46019 | 138.407 prot_pool => prot_P46019 | extracellular | - | PHKA2 | -
draw_prot_P46020 | 137.311 prot_pool => prot_P46020 | extracellular | - | PHKA1 | -
draw_prot_P46439 | 25.6745 prot_pool => prot_P46439 | extracellular | - | GSTM5 | -
draw_prot_P46734 | 39.3181 prot_pool => prot_P46734 | extracellular | - | MAP2K3 | -
draw_prot_P46926 | 32.6681 prot_pool => prot_P46926 | extracellular | - | GNPDA1 | -
draw_prot_P46952 | 32.5558 prot_pool => prot_P46952 | extracellular | - | HAAO | -
draw_prot_P46976 | 39.3834 prot_pool => prot_P46976 | extracellular | - | GYG1 | -
draw_prot_P46977 | 80.5288 prot_pool => prot_P46977 | extracellular | - | STT3A | -
draw_prot_P47712 | 85.238 prot_pool => prot_P47712 | extracellular | - | PLA2G4A | -
draw_prot_P47895 | 56.1078 prot_pool => prot_P47895 | extracellular | - | ALDH1A3 | -
draw_prot_P47897 | 87.7978 prot_pool => prot_P47897 | extracellular | - | QARS1 | -
draw_prot_P47985 | 29.6678 prot_pool => prot_P47985 | extracellular | - | UQCRFS1 | -
draw_prot_P47989 | 146.423 prot_pool => prot_P47989 | extracellular | - | XDH | -
draw_prot_P48029 | 70.5221 prot_pool => prot_P48029 | extracellular | - | SLC6A8 | -
draw_prot_P48047 | 23.2771 prot_pool => prot_P48047 | extracellular | - | ATP5PO | -
draw_prot_P48060 | 30.3656 prot_pool => prot_P48060 | extracellular | - | GLIPR1 | -
draw_prot_P48163 | 64.149 prot_pool => prot_P48163 | extracellular | - | ME1 | -
draw_prot_P48200 | 105.043 prot_pool => prot_P48200 | extracellular | - | IREB2 | -
draw_prot_P48201 | 14.693 prot_pool => prot_P48201 | extracellular | - | ATP5MC3 | -
draw_prot_P48426 | 46.2241 prot_pool => prot_P48426 | extracellular | - | PIP4K2A | -
draw_prot_P48448 | 42.6345 prot_pool => prot_P48448 | extracellular | - | ALDH3B2 | -
draw_prot_P48449 | 83.308 prot_pool => prot_P48449 | extracellular | - | LSS | -
draw_prot_P48454 | 58.1288 prot_pool => prot_P48454 | extracellular | - | PPP3CC | -
draw_prot_P48506 | 72.7651 prot_pool => prot_P48506 | extracellular | - | GCLC | -
draw_prot_P48507 | 30.7268 prot_pool => prot_P48507 | extracellular | - | GCLM | -
draw_prot_P48637 | 52.3844 prot_pool => prot_P48637 | extracellular | - | GSS | -
draw_prot_P48651 | 55.527 prot_pool => prot_P48651 | extracellular | - | PTDSS1 | -
draw_prot_P48728 | 43.9457 prot_pool => prot_P48728 | extracellular | - | AMT | -
draw_prot_P48729 | 38.9144 prot_pool => prot_P48729 | extracellular | - | CSNK1A1 | -
draw_prot_P48730 | 47.3297 prot_pool => prot_P48730 | extracellular | - | CSNK1D | -
draw_prot_P48735 | 50.9088 prot_pool => prot_P48735 | extracellular | - | IDH2 | -
draw_prot_P48736 | 126.452 prot_pool => prot_P48736 | extracellular | - | PIK3CG | -
draw_prot_P48775 | 47.8709 prot_pool => prot_P48775 | extracellular | - | TDO2 | -
draw_prot_P49005 | 51.289 prot_pool => prot_P49005 | extracellular | - | POLD2 | -
draw_prot_P49137 | 45.5675 prot_pool => prot_P49137 | extracellular | - | MAPKAPK2 | -
draw_prot_P49189 | 53.8013 prot_pool => prot_P49189 | extracellular | - | ALDH9A1 | -
draw_prot_P49247 | 33.2687 prot_pool => prot_P49247 | extracellular | - | RPIA | -
draw_prot_P49326 | 60.2199 prot_pool => prot_P49326 | extracellular | - | FMO5 | -
draw_prot_P49327 | 273.425 prot_pool => prot_P49327 | extracellular | - | FASN | -
draw_prot_P49336 | 53.2833 prot_pool => prot_P49336 | extracellular | - | CDK8 | -
draw_prot_P49354 | 44.4082 prot_pool => prot_P49354 | extracellular | - | FNTA | -
draw_prot_P49356 | 48.7732 prot_pool => prot_P49356 | extracellular | - | FNTB | -
draw_prot_P49366 | 40.9702 prot_pool => prot_P49366 | extracellular | - | DHPS | -
draw_prot_P49411 | 49.541 prot_pool => prot_P49411 | extracellular | - | TUFM | -
draw_prot_P49419 | 58.4865 prot_pool => prot_P49419 | extracellular | - | ALDH7A1 | -
draw_prot_P49441 | 43.9975 prot_pool => prot_P49441 | extracellular | - | INPP1 | -
draw_prot_P49448 | 61.4334 prot_pool => prot_P49448 | extracellular | - | GLUD2 | -
draw_prot_P49585 | 41.7306 prot_pool => prot_P49585 | extracellular | - | PCYT1A | -
draw_prot_P49588 | 106.809 prot_pool => prot_P49588 | extracellular | - | AARS1 | -
draw_prot_P49589 | 85.4724 prot_pool => prot_P49589 | extracellular | - | CARS1 | -
draw_prot_P49590 | 56.8878 prot_pool => prot_P49590 | extracellular | - | HARS2 | -
draw_prot_P49591 | 58.7766 prot_pool => prot_P49591 | extracellular | - | SARS1 | -
draw_prot_P49593 | 49.8305 prot_pool => prot_P49593 | extracellular | - | PPM1F | -
draw_prot_P49619 | 89.1232 prot_pool => prot_P49619 | extracellular | - | DGKG | -
draw_prot_P49641 | 130.538 prot_pool => prot_P49641 | extracellular | - | MAN2A2 | -
draw_prot_P49674 | 47.3147 prot_pool => prot_P49674 | extracellular | - | CSNK1E | -
draw_prot_P49748 | 70.3895 prot_pool => prot_P49748 | extracellular | - | ACADVL | -
draw_prot_P49753 | 53.2181 prot_pool => prot_P49753 | extracellular | - | ACOT2 | -
draw_prot_P49759 | 57.2901 prot_pool => prot_P49759 | extracellular | - | CLK1 | -
draw_prot_P49760 | 60.0897 prot_pool => prot_P49760 | extracellular | - | CLK2 | -
draw_prot_P49761 | 73.5145 prot_pool => prot_P49761 | extracellular | - | CLK3 | -
draw_prot_P49790 | 153.937 prot_pool => prot_P49790 | extracellular | - | NUP153 | -
draw_prot_P49792 | 358.195 prot_pool => prot_P49792 | extracellular | - | RANBP2 | -
draw_prot_P49821 | 50.8166 prot_pool => prot_P49821 | extracellular | - | NDUFV1 | -
draw_prot_P49842 | 40.9157 prot_pool => prot_P49842 | extracellular | - | WHR1 | -
draw_prot_P49888 | 35.1259 prot_pool => prot_P49888 | extracellular | - | SULT1E1 | -
draw_prot_P49895 | 28.9241 prot_pool => prot_P49895 | extracellular | - | DIO1 | -
draw_prot_P49902 | 64.9691 prot_pool => prot_P49902 | extracellular | - | NT5C2 | -
draw_prot_P49914 | 23.2555 prot_pool => prot_P49914 | extracellular | - | MTHFS | -
draw_prot_P49915 | 76.7146 prot_pool => prot_P49915 | extracellular | - | GMPS | -
draw_prot_P49961 | 57.9637 prot_pool => prot_P49961 | extracellular | - | ENTPD1 | -
draw_prot_P50053 | 32.5227 prot_pool => prot_P50053 | extracellular | - | KHK | -
draw_prot_P50120 | 15.7064 prot_pool => prot_P50120 | extracellular | - | RBP2 | -
draw_prot_P50135 | 33.2947 prot_pool => prot_P50135 | extracellular | - | HNMT | -
draw_prot_P50213 | 39.5914 prot_pool => prot_P50213 | extracellular | - | IDH3A | -
draw_prot_P50225 | 34.165 prot_pool => prot_P50225 | extracellular | - | SULT1A1 | -
draw_prot_P50226 | 34.3094 prot_pool => prot_P50226 | extracellular | - | SULT1A2 | -
draw_prot_P50336 | 50.7651 prot_pool => prot_P50336 | extracellular | - | PPOX | -
draw_prot_P50416 | 88.3669 prot_pool => prot_P50416 | extracellular | - | CPT1A | -
draw_prot_P50440 | 48.455 prot_pool => prot_P50440 | extracellular | - | GATM | -
draw_prot_P50570 | 98.0637 prot_pool => prot_P50570 | extracellular | - | DNM2 | -
draw_prot_P50613 | 39.0381 prot_pool => prot_P50613 | extracellular | - | CDK7 | -
draw_prot_P50747 | 80.7593 prot_pool => prot_P50747 | extracellular | - | HLCS | -
draw_prot_P50750 | 42.7771 prot_pool => prot_P50750 | extracellular | - | CDK9 | -
draw_prot_P50897 | 34.1932 prot_pool => prot_P50897 | extracellular | - | PPT1 | -
draw_prot_P50993 | 112.264 prot_pool => prot_P50993 | extracellular | - | ATP1A2 | -
draw_prot_P51003 | 82.8418 prot_pool => prot_P51003 | extracellular | - | PAPOLA | -
draw_prot_P51160 | 99.1455 prot_pool => prot_P51160 | extracellular | - | PDE6C | -
draw_prot_P51161 | 14.371 prot_pool => prot_P51161 | extracellular | - | FABP6 | -
draw_prot_P51178 | 85.6643 prot_pool => prot_P51178 | extracellular | - | PLCD1 | -
draw_prot_P51451 | 57.706 prot_pool => prot_P51451 | extracellular | - | BLK | -
draw_prot_P51452 | 20.4781 prot_pool => prot_P51452 | extracellular | - | DUSP3 | -
draw_prot_P51460 | 14.5018 prot_pool => prot_P51460 | extracellular | - | INSL3 | -
draw_prot_P51553 | 42.7939 prot_pool => prot_P51553 | extracellular | - | IDH3G | -
draw_prot_P51570 | 42.272 prot_pool => prot_P51570 | extracellular | - | GALK1 | -
draw_prot_P51571 | 18.9984 prot_pool => prot_P51571 | extracellular | - | SSR4 | -
draw_prot_P51572 | 27.9913 prot_pool => prot_P51572 | extracellular | - | BCAP31 | -
draw_prot_P51589 | 57.61 prot_pool => prot_P51589 | extracellular | - | CYP2J2 | -
draw_prot_P51606 | 48.8306 prot_pool => prot_P51606 | extracellular | - | RENBP | -
draw_prot_P51617 | 76.5364 prot_pool => prot_P51617 | extracellular | - | IRAK1 | -
draw_prot_P51648 | 54.8472 prot_pool => prot_P51648 | extracellular | - | ALDH3A2 | -
draw_prot_P51649 | 57.2142 prot_pool => prot_P51649 | extracellular | - | ALDH5A1 | -
draw_prot_P51659 | 79.6855 prot_pool => prot_P51659 | extracellular | - | HSD17B4 | -
draw_prot_P51687 | 60.2825 prot_pool => prot_P51687 | extracellular | - | SUOX | -
draw_prot_P51688 | 56.6949 prot_pool => prot_P51688 | extracellular | - | SGSH | -
draw_prot_P51689 | 64.8593 prot_pool => prot_P51689 | extracellular | - | ARSD | -
draw_prot_P51690 | 65.6684 prot_pool => prot_P51690 | extracellular | - | ARSL | -
draw_prot_P51812 | 83.7352 prot_pool => prot_P51812 | extracellular | - | RPS6KA3 | -
draw_prot_P51813 | 78.0098 prot_pool => prot_P51813 | extracellular | - | BMX | -
draw_prot_P51817 | 40.8955 prot_pool => prot_P51817 | extracellular | - | PRKX | -
draw_prot_P51828 | 120.307 prot_pool => prot_P51828 | extracellular | - | ADCY7 | -
draw_prot_P51841 | 124.849 prot_pool => prot_P51841 | extracellular | - | GUCY2F | -
draw_prot_P51854 | 65.333 prot_pool => prot_P51854 | extracellular | - | TKTL1 | -
draw_prot_P51857 | 37.3765 prot_pool => prot_P51857 | extracellular | - | AKR1D1 | -
draw_prot_P51955 | 51.763 prot_pool => prot_P51955 | extracellular | - | NEK2 | -
draw_prot_P51956 | 57.7041 prot_pool => prot_P51956 | extracellular | - | NEK3 | -
draw_prot_P51957 | 94.5964 prot_pool => prot_P51957 | extracellular | - | NEK4 | -
draw_prot_P51970 | 20.1048 prot_pool => prot_P51970 | extracellular | - | NDUFA8 | -
draw_prot_P51993 | 41.8596 prot_pool => prot_P51993 | extracellular | - | FUT6 | -
draw_prot_P52209 | 53.1395 prot_pool => prot_P52209 | extracellular | - | PGD | -
draw_prot_P52333 | 125.098 prot_pool => prot_P52333 | extracellular | - | JAK3 | -
draw_prot_P52429 | 63.9265 prot_pool => prot_P52429 | extracellular | - | DGKE | -
draw_prot_P52434 | 17.1431 prot_pool => prot_P52434 | extracellular | - | POLR2H | -
draw_prot_P52435 | 13.2931 prot_pool => prot_P52435 | extracellular | - | POLR2J | -
draw_prot_P52564 | 37.4921 prot_pool => prot_P52564 | extracellular | - | MAP2K6 | -
draw_prot_P52788 | 41.2678 prot_pool => prot_P52788 | extracellular | - | SMS | -
draw_prot_P52789 | 102.379 prot_pool => prot_P52789 | extracellular | - | HK2 | -
draw_prot_P52790 | 99.0247 prot_pool => prot_P52790 | extracellular | - | HK3 | -
draw_prot_P52824 | 101.154 prot_pool => prot_P52824 | extracellular | - | DGKQ | -
draw_prot_P52848 | 100.867 prot_pool => prot_P52848 | extracellular | - | NDST1 | -
draw_prot_P52849 | 100.874 prot_pool => prot_P52849 | extracellular | - | NDST2 | -
draw_prot_P52895 | 36.7349 prot_pool => prot_P52895 | extracellular | - | AKR1C2 | -
draw_prot_P52948 | 197.577 prot_pool => prot_P52948 | extracellular | - | NUP98 | -
draw_prot_P52961 | 36.3345 prot_pool => prot_P52961 | extracellular | - | ART1 | -
draw_prot_P53004 | 33.4281 prot_pool => prot_P53004 | extracellular | - | BLVRA | -
draw_prot_P53041 | 56.878 prot_pool => prot_P53041 | extracellular | - | PPP5C | -
draw_prot_P53350 | 68.2542 prot_pool => prot_P53350 | extracellular | - | PLK1 | -
draw_prot_P53355 | 160.045 prot_pool => prot_P53355 | extracellular | - | DAPK1 | -
draw_prot_P53396 | 120.838 prot_pool => prot_P53396 | extracellular | - | ACLY | -
draw_prot_P53597 | 36.2494 prot_pool => prot_P53597 | extracellular | - | SUCLG1 | -
draw_prot_P53602 | 43.4043 prot_pool => prot_P53602 | extracellular | - | MVD | -
draw_prot_P53634 | 51.8532 prot_pool => prot_P53634 | extracellular | - | CTSC | -
draw_prot_P53667 | 72.5845 prot_pool => prot_P53667 | extracellular | - | LIMK1 | -
draw_prot_P53671 | 72.2314 prot_pool => prot_P53671 | extracellular | - | LIMK2 | -
draw_prot_P53701 | 30.6014 prot_pool => prot_P53701 | extracellular | - | HCCS | -
draw_prot_P53778 | 41.9398 prot_pool => prot_P53778 | extracellular | - | MAPK12 | -
draw_prot_P53779 | 52.585 prot_pool => prot_P53779 | extracellular | - | MAPK10 | -
draw_prot_P53803 | 7.00414 prot_pool => prot_P53803 | extracellular | - | POLR2K | -
draw_prot_P53816 | 17.9365 prot_pool => prot_P53816 | extracellular | - | PLAAT3 | -
draw_prot_P54098 | 139.561 prot_pool => prot_P54098 | extracellular | - | POLG | -
draw_prot_P54108 | 27.63 prot_pool => prot_P54108 | extracellular | - | CRISP3 | -
draw_prot_P54136 | 75.3782 prot_pool => prot_P54136 | extracellular | - | RARS1 | -
draw_prot_P54315 | 51.8471 prot_pool => prot_P54315 | extracellular | - | PNLIPRP1 | -
draw_prot_P54317 | 51.946 prot_pool => prot_P54317 | extracellular | - | PNLIPRP2 | -
draw_prot_P54577 | 59.1428 prot_pool => prot_P54577 | extracellular | - | YARS1 | -
draw_prot_P54646 | 62.3192 prot_pool => prot_P54646 | extracellular | - | PRKAA2 | -
draw_prot_P54687 | 42.9657 prot_pool => prot_P54687 | extracellular | - | BCAT1 | -
draw_prot_P54709 | 31.5122 prot_pool => prot_P54709 | extracellular | - | ATP1B3 | -
draw_prot_P54710 | 7.28325 prot_pool => prot_P54710 | extracellular | - | FXYD2 | -
draw_prot_P54750 | 61.2513 prot_pool => prot_P54750 | extracellular | - | PDE1A | -
draw_prot_P54753 | 110.329 prot_pool => prot_P54753 | extracellular | - | EPHB3 | -
draw_prot_P54756 | 114.802 prot_pool => prot_P54756 | extracellular | - | EPHA5 | -
draw_prot_P54760 | 108.269 prot_pool => prot_P54760 | extracellular | - | EPHB4 | -
draw_prot_P54762 | 109.884 prot_pool => prot_P54762 | extracellular | - | EPHB1 | -
draw_prot_P54764 | 109.859 prot_pool => prot_P54764 | extracellular | - | EPHA4 | -
draw_prot_P54802 | 82.2651 prot_pool => prot_P54802 | extracellular | - | NAGLU | -
draw_prot_P54803 | 77.0625 prot_pool => prot_P54803 | extracellular | - | GALC | -
draw_prot_P54819 | 26.4776 prot_pool => prot_P54819 | extracellular | - | AK2 | -
draw_prot_P54829 | 63.5376 prot_pool => prot_P54829 | extracellular | - | PTPN5 | -
draw_prot_P54840 | 80.9882 prot_pool => prot_P54840 | extracellular | - | GYS2 | -
draw_prot_P54855 | 61.0357 prot_pool => prot_P54855 | extracellular | - | UGT2B15 | -
draw_prot_P54868 | 56.6349 prot_pool => prot_P54868 | extracellular | - | HMGCS2 | -
draw_prot_P54886 | 87.3016 prot_pool => prot_P54886 | extracellular | - | ALDH18A1 | -
draw_prot_P54922 | 39.5063 prot_pool => prot_P54922 | extracellular | - | ADPRH | -
draw_prot_P55058 | 54.7391 prot_pool => prot_P55058 | extracellular | - | PLTP | -
draw_prot_P55073 | 33.9473 prot_pool => prot_P55073 | extracellular | - | DIO3 | -
draw_prot_P55084 | 51.2941 prot_pool => prot_P55084 | extracellular | - | HADHB | -
draw_prot_P55157 | 99.3502 prot_pool => prot_P55157 | extracellular | - | MTTP | -
draw_prot_P55263 | 40.5449 prot_pool => prot_P55263 | extracellular | - | ADK | -
draw_prot_P55786 | 103.275 prot_pool => prot_P55786 | extracellular | - | NPEPPS | -
draw_prot_P55809 | 56.1571 prot_pool => prot_P55809 | extracellular | - | OXCT1 | -
draw_prot_P56134 | 10.9177 prot_pool => prot_P56134 | extracellular | - | ATP5MF | -
draw_prot_P56180 | 64.3218 prot_pool => prot_P56180 | extracellular | - | TPTE | -
draw_prot_P56181 | 11.9404 prot_pool => prot_P56181 | extracellular | - | NDUFV3 | -
draw_prot_P56192 | 101.115 prot_pool => prot_P56192 | extracellular | - | MARS1 | -
draw_prot_P56202 | 42.1197 prot_pool => prot_P56202 | extracellular | - | CTSW | -
draw_prot_P56282 | 59.5365 prot_pool => prot_P56282 | extracellular | - | POLE2 | -
draw_prot_P56378 | 6.662 prot_pool => prot_P56378 | extracellular | - | ATP5MJ | -
draw_prot_P56381 | 5.77967 prot_pool => prot_P56381 | extracellular | - | ATP5F1E | -
draw_prot_P56385 | 7.93313 prot_pool => prot_P56385 | extracellular | - | ATP5ME | -
draw_prot_P56556 | 17.8706 prot_pool => prot_P56556 | extracellular | - | NDUFA6 | -
draw_prot_P56597 | 24.2361 prot_pool => prot_P56597 | extracellular | - | NME5 | -
draw_prot_P56937 | 38.2058 prot_pool => prot_P56937 | extracellular | - | HSD17B7 | -
draw_prot_P57054 | 18.059 prot_pool => prot_P57054 | extracellular | - | PIGP | -
draw_prot_P57058 | 79.6851 prot_pool => prot_P57058 | extracellular | - | HUNK | -
draw_prot_P57078 | 91.6102 prot_pool => prot_P57078 | extracellular | - | RIPK4 | -
draw_prot_P57740 | 106.373 prot_pool => prot_P57740 | extracellular | - | NUP107 | -
draw_prot_P59796 | 24.9701 prot_pool => prot_P59796 | extracellular | - | GPX6 | -
draw_prot_P60174 | 30.7906 prot_pool => prot_P60174 | extracellular | - | TPI1 | -
draw_prot_P60484 | 47.1657 prot_pool => prot_P60484 | extracellular | - | PTEN | -
draw_prot_P60510 | 35.0796 prot_pool => prot_P60510 | extracellular | - | PPP4C | -
draw_prot_P60891 | 34.834 prot_pool => prot_P60891 | extracellular | - | PRPS1 | -
draw_prot_P61009 | 20.3131 prot_pool => prot_P61009 | extracellular | - | SPCS3 | -
draw_prot_P61218 | 14.478 prot_pool => prot_P61218 | extracellular | - | POLR2F | -
draw_prot_P61421 | 40.3286 prot_pool => prot_P61421 | extracellular | - | ATP6V0D1 | -
draw_prot_P61457 | 11.9995 prot_pool => prot_P61457 | extracellular | - | PCBD1 | -
draw_prot_P61599 | 20.3679 prot_pool => prot_P61599 | extracellular | - | NAA20 | -
draw_prot_P61803 | 12.4966 prot_pool => prot_P61803 | extracellular | - | DAD1 | -
draw_prot_P62136 | 37.5117 prot_pool => prot_P62136 | extracellular | - | PPP1CA | -
draw_prot_P62140 | 37.1865 prot_pool => prot_P62140 | extracellular | - | PPP1CB | -
draw_prot_P62487 | 19.2941 prot_pool => prot_P62487 | extracellular | - | POLR2G | -
draw_prot_P62714 | 35.5747 prot_pool => prot_P62714 | extracellular | - | PPP2CB | -
draw_prot_P62875 | 7.64504 prot_pool => prot_P62875 | extracellular | - | POLR2L | -
draw_prot_P63098 | 19.2997 prot_pool => prot_P63098 | extracellular | - | PPP3R1 | -
draw_prot_P63151 | 51.6915 prot_pool => prot_P63151 | extracellular | - | PPP2R2A | -
draw_prot_P67775 | 35.5938 prot_pool => prot_P67775 | extracellular | - | PPP2CA | -
draw_prot_P67812 | 20.6251 prot_pool => prot_P67812 | extracellular | - | SEC11A | -
draw_prot_P67870 | 24.9422 prot_pool => prot_P67870 | extracellular | - | CSNK2B | -
draw_prot_P68104 | 50.1403 prot_pool => prot_P68104 | extracellular | - | EEF1A1 | -
draw_prot_P68400 | 45.1432 prot_pool => prot_P68400 | extracellular | - | CSNK2A1 | -
draw_prot_P68402 | 25.569 prot_pool => prot_P68402 | extracellular | - | PAFAH1B2 | -
draw_prot_P78329 | 59.8531 prot_pool => prot_P78329 | extracellular | - | CYP4F2 | -
draw_prot_P78330 | 25.0074 prot_pool => prot_P78330 | extracellular | - | PSPH | -
draw_prot_P78356 | 47.3774 prot_pool => prot_P78356 | extracellular | - | PIP4K2B | -
draw_prot_P78362 | 77.526 prot_pool => prot_P78362 | extracellular | - | SRPK2 | -
draw_prot_P78368 | 47.4567 prot_pool => prot_P78368 | extracellular | - | CSNK1G2 | -
draw_prot_P78417 | 27.5655 prot_pool => prot_P78417 | extracellular | - | GSTO1 | -
draw_prot_P78527 | 469.085 prot_pool => prot_P78527 | extracellular | - | PRKDC | -
draw_prot_P78540 | 38.5776 prot_pool => prot_P78540 | extracellular | - | ARG2 | -
draw_prot_P80192 | 121.894 prot_pool => prot_P80192 | extracellular | - | MAP3K9 | -
draw_prot_P80365 | 44.1264 prot_pool => prot_P80365 | extracellular | - | HSD11B2 | -
draw_prot_P80404 | 56.4385 prot_pool => prot_P80404 | extracellular | - | ABAT | -
draw_prot_P82251 | 53.4809 prot_pool => prot_P82251 | extracellular | - | SLC7A9 | -
draw_prot_P83881 | 12.4406 prot_pool => prot_P83881 | extracellular | - | RPL36A | -
draw_prot_P83916 | 21.4174 prot_pool => prot_P83916 | extracellular | - | CBX1 | -
draw_prot_P98160 | 468.827 prot_pool => prot_P98160 | extracellular | - | HSPG2 | -
draw_prot_P98164 | 521.953 prot_pool => prot_P98164 | extracellular | - | LRP2 | -
draw_prot_P98187 | 59.9942 prot_pool => prot_P98187 | extracellular | - | CYP4F8 | -
draw_prot_P98194 | 100.576 prot_pool => prot_P98194 | extracellular | - | ATP2C1 | -
draw_prot_P98196 | 129.754 prot_pool => prot_P98196 | extracellular | - | ATP11A | -
draw_prot_P98198 | 137.439 prot_pool => prot_P98198 | extracellular | - | ATP8B2 | -
draw_prot_Q00005 | 51.7095 prot_pool => prot_Q00005 | extracellular | - | PPP2R2B | -
draw_prot_Q00266 | 43.6475 prot_pool => prot_Q00266 | extracellular | - | MAT1A | -
draw_prot_Q00526 | 35.0454 prot_pool => prot_Q00526 | extracellular | - | CDK3 | -
draw_prot_Q00532 | 41.6709 prot_pool => prot_Q00532 | extracellular | - | CDKL1 | -
draw_prot_Q00534 | 36.938 prot_pool => prot_Q00534 | extracellular | - | CDK6 | -
draw_prot_Q00535 | 33.3041 prot_pool => prot_Q00535 | extracellular | - | CDK5 | -
draw_prot_Q00536 | 55.7152 prot_pool => prot_Q00536 | extracellular | - | CDK16 | -
draw_prot_Q00537 | 59.5817 prot_pool => prot_Q00537 | extracellular | - | CDK17 | -
draw_prot_Q00722 | 134.023 prot_pool => prot_Q00722 | extracellular | - | PLCB2 | -
draw_prot_Q00796 | 38.3242 prot_pool => prot_Q00796 | extracellular | - | SORD | -
draw_prot_Q00973 | 58.882 prot_pool => prot_Q00973 | extracellular | - | B4GALNT1 | -
draw_prot_Q01064 | 61.3793 prot_pool => prot_Q01064 | extracellular | - | PDE1B | -
draw_prot_Q01415 | 50.3779 prot_pool => prot_Q01415 | extracellular | - | GALK2 | -
draw_prot_Q01432 | 88.8115 prot_pool => prot_Q01432 | extracellular | - | AMPD3 | -
draw_prot_Q01433 | 100.687 prot_pool => prot_Q01433 | extracellular | - | AMPD2 | -
draw_prot_Q01469 | 15.1642 prot_pool => prot_Q01469 | extracellular | - | FABP5 | -
draw_prot_Q01581 | 57.2931 prot_pool => prot_Q01581 | extracellular | - | HMGCS1 | -
draw_prot_Q01740 | 60.3101 prot_pool => prot_Q01740 | extracellular | - | FMO1 | -
draw_prot_Q01813 | 85.5953 prot_pool => prot_Q01813 | extracellular | - | PFKP | -
draw_prot_Q01814 | 136.875 prot_pool => prot_Q01814 | extracellular | - | ATP2B2 | -
draw_prot_Q01968 | 104.204 prot_pool => prot_Q01968 | extracellular | - | OCRL | -
draw_prot_Q01970 | 138.798 prot_pool => prot_Q01970 | extracellular | - | PLCB3 | -
draw_prot_Q01973 | 104.282 prot_pool => prot_Q01973 | extracellular | - | ROR1 | -
draw_prot_Q01974 | 104.757 prot_pool => prot_Q01974 | extracellular | - | ROR2 | -
draw_prot_Q02083 | 40.0657 prot_pool => prot_Q02083 | extracellular | - | NAAA | -
draw_prot_Q02108 | 77.4517 prot_pool => prot_Q02108 | extracellular | - | GUCY1A1 | -
draw_prot_Q02127 | 42.8669 prot_pool => prot_Q02127 | extracellular | - | DHODH | -
draw_prot_Q02153 | 70.5137 prot_pool => prot_Q02153 | extracellular | - | GUCY1B1 | -
draw_prot_Q02156 | 83.673 prot_pool => prot_Q02156 | extracellular | - | PRKCE | -
draw_prot_Q02218 | 115.934 prot_pool => prot_Q02218 | extracellular | - | OGDH | -
draw_prot_Q02221 | 10.8153 prot_pool => prot_Q02221 | extracellular | - | COX6A2 | -
draw_prot_Q02252 | 57.8392 prot_pool => prot_Q02252 | extracellular | - | ALDH6A1 | -
draw_prot_Q02318 | 60.2343 prot_pool => prot_Q02318 | extracellular | - | CYP27A1 | -
draw_prot_Q02338 | 38.1568 prot_pool => prot_Q02338 | extracellular | - | BDH1 | -
draw_prot_Q02742 | 49.7984 prot_pool => prot_Q02742 | extracellular | - | GCNT1 | -
draw_prot_Q02750 | 43.4387 prot_pool => prot_Q02750 | extracellular | - | MAP2K1 | -
draw_prot_Q02763 | 125.829 prot_pool => prot_Q02763 | extracellular | - | TEK | -
draw_prot_Q02779 | 103.694 prot_pool => prot_Q02779 | extracellular | - | MAP3K10 | -
draw_prot_Q02809 | 83.5493 prot_pool => prot_Q02809 | extracellular | - | PLOD1 | -
draw_prot_Q02846 | 120.058 prot_pool => prot_Q02846 | extracellular | - | GUCY2D | -
draw_prot_Q02928 | 59.3475 prot_pool => prot_Q02928 | extracellular | - | CYP4A11 | -
draw_prot_Q03013 | 25.5611 prot_pool => prot_Q03013 | extracellular | - | GSTM4 | -
draw_prot_Q03154 | 45.8846 prot_pool => prot_Q03154 | extracellular | - | ACY1 | -
draw_prot_Q03164 | 431.762 prot_pool => prot_Q03164 | extracellular | - | KMT2A | -
draw_prot_Q03393 | 16.3855 prot_pool => prot_Q03393 | extracellular | - | PTS | -
draw_prot_Q03426 | 42.4506 prot_pool => prot_Q03426 | extracellular | - | MVK | -
draw_prot_Q04446 | 80.4731 prot_pool => prot_Q04446 | extracellular | - | GBE1 | -
draw_prot_Q04759 | 81.8639 prot_pool => prot_Q04759 | extracellular | - | PRKCQ | -
draw_prot_Q04760 | 20.7775 prot_pool => prot_Q04760 | extracellular | - | GLO1 | -
draw_prot_Q04771 | 57.1524 prot_pool => prot_Q04771 | extracellular | - | ACVR1 | -
draw_prot_Q04828 | 36.788 prot_pool => prot_Q04828 | extracellular | - | AKR1C1 | -
draw_prot_Q04912 | 152.271 prot_pool => prot_Q04912 | extracellular | - | MST1R | -
draw_prot_Q05193 | 97.4075 prot_pool => prot_Q05193 | extracellular | - | DNM1 | -
draw_prot_Q05209 | 88.1056 prot_pool => prot_Q05209 | extracellular | - | PTPN12 | -
draw_prot_Q05315 | 16.4527 prot_pool => prot_Q05315 | extracellular | - | CLC | -
draw_prot_Q05329 | 65.4107 prot_pool => prot_Q05329 | extracellular | - | GAD2 | -
draw_prot_Q05397 | 119.232 prot_pool => prot_Q05397 | extracellular | - | PTK2 | -
draw_prot_Q05469 | 116.597 prot_pool => prot_Q05469 | extracellular | - | LIPE | -
draw_prot_Q05513 | 67.6594 prot_pool => prot_Q05513 | extracellular | - | PRKCZ | -
draw_prot_Q05639 | 50.4696 prot_pool => prot_Q05639 | extracellular | - | EEF1A2 | -
draw_prot_Q05655 | 77.5041 prot_pool => prot_Q05655 | extracellular | - | PRKCD | -
draw_prot_Q05923 | 34.3995 prot_pool => prot_Q05923 | extracellular | - | DUSP2 | -
draw_prot_Q05932 | 64.6087 prot_pool => prot_Q05932 | extracellular | - | FPGS | -
draw_prot_Q05D32 | 52.9982 prot_pool => prot_Q05D32 | extracellular | - | CTDSPL2 | -
draw_prot_Q06055 | 14.6371 prot_pool => prot_Q06055 | extracellular | - | ATP5MC2 | -
draw_prot_Q06124 | 68.4355 prot_pool => prot_Q06124 | extracellular | - | PTPN11 | -
draw_prot_Q06136 | 36.1868 prot_pool => prot_Q06136 | extracellular | - | KDSR | -
draw_prot_Q06141 | 19.3949 prot_pool => prot_Q06141 | extracellular | - | REG3A | -
draw_prot_Q06187 | 76.2804 prot_pool => prot_Q06187 | extracellular | - | BTK | -
draw_prot_Q06190 | 130.276 prot_pool => prot_Q06190 | extracellular | - | PPP2R3A | -
draw_prot_Q06203 | 57.3983 prot_pool => prot_Q06203 | extracellular | - | PPAT | -
draw_prot_Q06210 | 78.8056 prot_pool => prot_Q06210 | extracellular | - | GFPT1 | -
draw_prot_Q06278 | 147.917 prot_pool => prot_Q06278 | extracellular | - | AOX1 | -
draw_prot_Q06418 | 96.9047 prot_pool => prot_Q06418 | extracellular | - | TYRO3 | -
draw_prot_Q06520 | 33.7794 prot_pool => prot_Q06520 | extracellular | - | SULT2A1 | -
draw_prot_Q06830 | 22.1101 prot_pool => prot_Q06830 | extracellular | - | PRDX1 | -
draw_prot_Q07002 | 54.1796 prot_pool => prot_Q07002 | extracellular | - | CDK18 | -
draw_prot_Q07326 | 24.8893 prot_pool => prot_Q07326 | extracellular | - | PIGF | -
draw_prot_Q07343 | 83.3429 prot_pool => prot_Q07343 | extracellular | - | PDE4B | -
draw_prot_Q07837 | 78.8511 prot_pool => prot_Q07837 | extracellular | - | SLC3A1 | -
draw_prot_Q07864 | 261.516 prot_pool => prot_Q07864 | extracellular | - | POLE | -
draw_prot_Q07912 | 114.568 prot_pool => prot_Q07912 | extracellular | - | TNK2 | -
draw_prot_Q07973 | 58.8747 prot_pool => prot_Q07973 | extracellular | - | CYP24A1 | -
draw_prot_Q08209 | 58.6873 prot_pool => prot_Q08209 | extracellular | - | PPP3CA | -
draw_prot_Q08257 | 35.2062 prot_pool => prot_Q08257 | extracellular | - | CRYZ | -
draw_prot_Q08345 | 101.127 prot_pool => prot_Q08345 | extracellular | - | DDR1 | -
draw_prot_Q08426 | 79.4942 prot_pool => prot_Q08426 | extracellular | - | EHHADH | -
draw_prot_Q08462 | 123.602 prot_pool => prot_Q08462 | extracellular | - | ADCY2 | -
draw_prot_Q08477 | 59.8464 prot_pool => prot_Q08477 | extracellular | - | CYP4F3 | -
draw_prot_Q08493 | 79.9012 prot_pool => prot_Q08493 | extracellular | - | PDE4C | -
draw_prot_Q08499 | 91.1143 prot_pool => prot_Q08499 | extracellular | - | PDE4D | -
draw_prot_Q08828 | 123.439 prot_pool => prot_Q08828 | extracellular | - | ADCY1 | -
draw_prot_Q08881 | 71.8301 prot_pool => prot_Q08881 | extracellular | - | ITK | -
draw_prot_Q08AH1 | 65.2726 prot_pool => prot_Q08AH1 | extracellular | - | ACSM1 | -
draw_prot_Q08AH3 | 64.2227 prot_pool => prot_Q08AH3 | extracellular | - | ACSM2A | -
draw_prot_Q09013 | 69.3847 prot_pool => prot_Q09013 | extracellular | - | DMPK | -
draw_prot_Q09328 | 84.5418 prot_pool => prot_Q09328 | extracellular | - | MGAT5 | -
draw_prot_Q0VAA5 | 34.777 prot_pool => prot_Q0VAA5 | extracellular | - | PLCXD2 | -
draw_prot_Q0Z7S8 | 15.0923 prot_pool => prot_Q0Z7S8 | extracellular | - | FABP9 | -
draw_prot_Q10469 | 51.5498 prot_pool => prot_Q10469 | extracellular | - | MGAT2 | -
draw_prot_Q10471 | 64.7322 prot_pool => prot_Q10471 | extracellular | - | GALNT2 | -
draw_prot_Q10472 | 64.2183 prot_pool => prot_Q10472 | extracellular | - | GALNT1 | -
draw_prot_Q10586 | 34.3488 prot_pool => prot_Q10586 | extracellular | - | DBP | -
draw_prot_Q10588 | 35.7238 prot_pool => prot_Q10588 | extracellular | - | BST1 | -
draw_prot_Q10713 | 58.2524 prot_pool => prot_Q10713 | extracellular | - | PMPCA | -
draw_prot_Q10981 | 39.0168 prot_pool => prot_Q10981 | extracellular | - | FUT2 | -
draw_prot_Q11128 | 43.0079 prot_pool => prot_Q11128 | extracellular | - | FUT5 | -
draw_prot_Q11130 | 39.2387 prot_pool => prot_Q11130 | extracellular | - | FUT7 | -
draw_prot_Q11201 | 39.0746 prot_pool => prot_Q11201 | extracellular | - | ST3GAL1 | -
draw_prot_Q11203 | 42.1705 prot_pool => prot_Q11203 | extracellular | - | ST3GAL3 | -
draw_prot_Q11206 | 38.0451 prot_pool => prot_Q11206 | extracellular | - | ST3GAL4 | -
draw_prot_Q12769 | 162.12 prot_pool => prot_Q12769 | extracellular | - | NUP160 | -
draw_prot_Q12794 | 48.3678 prot_pool => prot_Q12794 | extracellular | - | HYAL1 | -
draw_prot_Q12851 | 91.5553 prot_pool => prot_Q12851 | extracellular | - | MAP4K2 | -
draw_prot_Q12852 | 93.2187 prot_pool => prot_Q12852 | extracellular | - | MAP3K12 | -
draw_prot_Q12866 | 110.248 prot_pool => prot_Q12866 | extracellular | - | MERTK | -
draw_prot_Q12882 | 111.4 prot_pool => prot_Q12882 | extracellular | - | DPYD | -
draw_prot_Q12887 | 48.9098 prot_pool => prot_Q12887 | extracellular | - | COX10 | -
draw_prot_Q12891 | 53.8596 prot_pool => prot_Q12891 | extracellular | - | HYAL2 | -
draw_prot_Q12913 | 145.94 prot_pool => prot_Q12913 | extracellular | - | PTPRJ | -
draw_prot_Q12923 | 276.903 prot_pool => prot_Q12923 | extracellular | - | PTPN13 | -
draw_prot_Q12974 | 19.127 prot_pool => prot_Q12974 | extracellular | - | PTP4A2 | -
draw_prot_Q13011 | 35.8159 prot_pool => prot_Q13011 | extracellular | - | ECH1 | -